One subsystem of AGORA2 Cronobacter sakazakii SP291, a genome-scale metabolic model of Cronobacter sakazakii SP291, version 2.01: 9 reactions and 26 genes.

reaction | equation | compartment | EC | gene rule | PMID
3, 4-Dihydroxyphenylethyleneglycol:NAD+ Oxidoreductase | 3,4-Dihydroxymandelaldehyde + H+ + NADH ⇌ 3,4-Dihydroxyphenylethyleneglycol + NAD+ | cytosol | 1.1.1.1 | WP_007866174.1 or WP_004388073.1 or CSSP291_RS17915 or CSSP291_RS15950 or CSSP291_RS07420 or CSSP291_RS08125 or WP_004385373.1 or CSSP291_RS08850 | -
Arogenate dehydrogenase (NAD+) | L-Arogenate + NAD+ ⇌ CO2 + NADH + L-tyrosine | cytosol | 1.3.1.43 | 956149.6.641_10_23.peg | -
2-iminoacetate synthase | S-Adenosyl-L-methionine + NADPH + L-tyrosine ⇌ 5-Deoxyadenosine + H+ + Iminoglycine + L-methionine + NADP+ + p-Cresol | cytosol | - | 956149.6.3401.peg | -
Tyrosine Transaminase | 2-Oxoglutarate + L-tyrosine ⇌ 3-(4-hydroxyphenyl)pyruvate + L-glutamate | cytosol | 2.6.1.1, 2.6.1.5, 2.6.1.57, 2.6.1.9 | 956149.6.1120_20.peg or 956149.6.1416_21.peg or 956149.6.1817_21.peg or 956149.6.2223_21.peg or 956149.6.2658_21.peg or 956149.6.3153_21.peg or 956149.6.3154_21.peg or 956149.6.4091_21.peg or 956149.6.91_16.peg | -
4-Hydroxyphenylpyruvate:Oxygen Oxidoreductase | 3-(4-hydroxyphenyl)pyruvate + O2 → CO2 + homogentisate | cytosol | 1.13.11.27 | (WP_007851275.1 or CSSP291_RS05150) or (CSSP291_RS05150 or WP_007851275.1) | -
4-Hydroxyphenylpyruvate:oxygen oxidoreductase (decarboxylating) | 2 3-(4-hydroxyphenyl)pyruvate + O2 → 2 4-hydroxyphenylacetate + 2 CO2 | cytosol | - | WP_004386727.1 or CSSP291_RS03340 | -
3-Maleylpyruvate cis-trans-isomerase | Maleylpyruvate ⇌ 3-Fumarylpyruvate | cytosol | - | slyD [WP_004386609.1] or WP_015386952.1 | -
prephenate dehydrogenase | NAD+ + Prephenate → 3-(4-hydroxyphenyl)pyruvate + CO2 + NADH | cytosol | 1.3.1.12 | 956149.6.641_10_23.peg | -
PrephenateNADP+ oxidoreductase(decarboxylating) | NADP+ + Prephenate → 3-(4-hydroxyphenyl)pyruvate + CO2 + NADPH | cytosol | 1.3.1.13 | CSSP291_RS03260 | -

Genes: 956149.6.3401.peg, WP_007866174.1, WP_004388073.1, CSSP291_RS17915, CSSP291_RS15950, CSSP291_RS07420, CSSP291_RS08125, WP_004385373.1, CSSP291_RS08850, WP_007851275.1, CSSP291_RS05150, WP_004386727.1, CSSP291_RS03340, 956149.6.641_10_23.peg, slyD, WP_015386952.1, CSSP291_RS03260, 956149.6.1120_20.peg, 956149.6.1416_21.peg, 956149.6.1817_21.peg, 956149.6.2223_21.peg, 956149.6.2658_21.peg, 956149.6.3153_21.peg, 956149.6.3154_21.peg, 956149.6.4091_21.peg, 956149.6.91_16.peg

Subsystem: Tyrosine metabolism